Metabolic pathways - Yersinia ruckeri YRB (part 2 of 8)
KEGG pathway yru01100
Organism: Yersinia ruckeri YRB (Prokaryotes > Bacteria > Enterobacteria > Yersinia)
Genes are placed on KEGG's reference pathway by orthology. The organism may not use every step.

Pentose phosphate pathway (Pentose phosphate cycle) (module M00004, complete in this genome):
(6) D-Ribose 5-phosphate + D-Xylulose 5-phosphate <=> Sedoheptulose 7-phosphate + D-Glyceraldehyde 3-phosphate. Sedoheptulose 7-phosphate + D-Glyceraldehyde 3-phosphate <=> D-Ribose 5-phosphate + D-Xylulose 5-phosphate (R01641, EC 2.2.1.1). Catalysed by transketolase: tkt (BD65_1293).
(7) Sedoheptulose 7-phosphate + D-Glyceraldehyde 3-phosphate <=> D-Erythrose 4-phosphate + D-Fructose 6-phosphate (R08575, EC 2.2.1.2). Catalysed by transaldolase: tal (BD65_2496).
(8) D-Erythrose 4-phosphate + D-Xylulose 5-phosphate <=> D-Fructose 6-phosphate + D-Glyceraldehyde 3-phosphate. D-Fructose 6-phosphate + D-Glyceraldehyde 3-phosphate <=> D-Erythrose 4-phosphate + D-Xylulose 5-phosphate (R01067, EC 2.2.1.1). Catalysed by transketolase: tkt.
(9) D-Fructose 6-phosphate <=> alpha-D-Glucose 6-phosphate. alpha-D-Glucose 6-phosphate <=> D-Fructose 6-phosphate (R13199, EC 5.3.1.9). Catalysed by glucose-6-phosphate isomerase: pgi (BD65_1595).
(10) alpha-D-Glucose 6-phosphate <=> beta-D-Glucose 6-phosphate (R02739, EC 5.1.3.15, 5.3.1.9). Catalysed by glucose-6-phosphate 1-epimerase: BD65_226; glucose-6-phosphate isomerase: pgi.

Valine/isoleucine biosynthesis, pyruvate => valine / 2-oxobutanoate => isoleucine (module M00019, complete in this genome):
(1) Pyruvate <=> (S)-2-Acetolactate. (S)-2-Acetolactate + CO2 <=> 2 Pyruvate (R00226, EC 2.2.1.6). Catalysed by acetolactate synthase I/II/III large subunit: ilvB (BD65_1792), alsS (BD65_221), ilvB (BD65_2543); acetolactate synthase I/III small subunit: ilvN (BD65_2544); acetolactate synthase II small subunit: ilvM (BD65_1791).
(2) (S)-2-Acetolactate <=> 3-Hydroxy-3-methyl-2-oxobutanoic acid (R05071, EC 1.1.1.86). Catalysed by ketol-acid reductoisomerase: ilvC (BD65_1785).
(3) 3-Hydroxy-3-methyl-2-oxobutanoic acid => (R)-2,3-Dihydroxy-3-methylbutanoate. (R)-2,3-Dihydroxy-3-methylbutanoate + NADP+ <=> 3-Hydroxy-3-methyl-2-oxobutanoic acid + NADPH + H+ (R04440, EC 1.1.1.86). Catalysed by ketol-acid reductoisomerase: ilvC.
  Alternative to steps 2-3: (S)-2-Acetolactate => (R)-2,3-Dihydroxy-3-methylbutanoate. (R)-2,3-Dihydroxy-3-methylbutanoate + NADP+ <=> (S)-2-Acetolactate + NADPH + H+ (R04439, EC 1.1.1.86). Catalysed by ketol-acid reductoisomerase: ilvC.
(4) (R)-2,3-Dihydroxy-3-methylbutanoate <=> 3-Methyl-2-oxobutanoic acid. (R)-2,3-Dihydroxy-3-methylbutanoate <=> 3-Methyl-2-oxobutanoic acid + H2O (R04441, EC 4.2.1.9). Catalysed by dihydroxy-acid dehydratase: ilvD (BD65_1789).
(5) 3-Methyl-2-oxobutanoic acid <=> L-Valine. L-Valine + 2-Oxoglutarate <=> 3-Methyl-2-oxobutanoic acid + L-Glutamate (R01214, EC 2.6.1.42). Catalysed by branched-chain amino acid aminotransferase: ilvE (BD65_1790).
(6) New starting compound: 2-Oxobutanoate <=> (S)-2-Aceto-2-hydroxybutanoate. Pyruvate + 2-Oxobutanoate <=> (S)-2-Aceto-2-hydroxybutanoate + CO2 (R08648, EC 2.2.1.6). Catalysed by acetolactate synthase I/II/III large subunit: ilvB, alsS; acetolactate synthase I/III small subunit: ilvN; acetolactate synthase II small subunit: ilvM.
(7) (S)-2-Aceto-2-hydroxybutanoate <=> (R)-3-Hydroxy-3-methyl-2-oxopentanoate (R05069, EC 1.1.1.86). Catalysed by ketol-acid reductoisomerase: ilvC.
(8) (R)-3-Hydroxy-3-methyl-2-oxopentanoate => (R)-2,3-Dihydroxy-3-methylpentanoate. (R)-2,3-Dihydroxy-3-methylpentanoate + NADP+ <=> (R)-3-Hydroxy-3-methyl-2-oxopentanoate + NADPH + H+ (R05068, EC 1.1.1.86). Catalysed by ketol-acid reductoisomerase: ilvC.
(9) (R)-2,3-Dihydroxy-3-methylpentanoate <=> (S)-3-Methyl-2-oxopentanoic acid. (R)-2,3-Dihydroxy-3-methylpentanoate <=> (S)-3-Methyl-2-oxopentanoic acid + H2O (R05070, EC 4.2.1.9). Catalysed by dihydroxy-acid dehydratase: ilvD.
(10) (S)-3-Methyl-2-oxopentanoic acid <=> L-Isoleucine. L-Isoleucine + 2-Oxoglutarate <=> (S)-3-Methyl-2-oxopentanoic acid + L-Glutamate (R02199, EC 2.6.1.42). Catalysed by branched-chain amino acid aminotransferase: ilvE.

Heme biosynthesis, plants and bacteria, glutamate => heme (module M00121, complete in this genome):
(1) L-Glutamate <=> L-Glutamyl-tRNA(Glu). tRNA(Glu) + L-Glutamate + ATP <=> L-Glutamyl-tRNA(Glu) + Diphosphate + AMP (R05578, EC 6.1.1.17). Catalysed by glutamyl-tRNA synthetase: gltX (BD65_936).
(2) L-Glutamyl-tRNA(Glu) <=> (S)-4-Amino-5-oxopentanoate. L-Glutamyl-tRNA(Glu) + NADPH + H+ <=> (S)-4-Amino-5-oxopentanoate + tRNA(Glu) + NADP+ (R04109, EC 1.2.1.70). Catalysed by glutamyl-tRNA reductase: hemA (BD65_146).
(3) (S)-4-Amino-5-oxopentanoate <=> 5-Aminolevulinate. 5-Aminolevulinate <=> (S)-4-Amino-5-oxopentanoate (R02272, EC 5.4.3.8). Catalysed by glutamate-1-semialdehyde 2,1-aminomutase: hemL (BD65_2607).
(4) 5-Aminolevulinate <=> Porphobilinogen. 2 5-Aminolevulinate <=> Porphobilinogen + 2 H2O (R00036, EC 4.2.1.24). Catalysed by porphobilinogen synthase: BD65_1682.
(5) Porphobilinogen <=> Hydroxymethylbilane. 4 Porphobilinogen + H2O <=> Hydroxymethylbilane + 4 Ammonia (R00084, EC 2.5.1.61). Catalysed by hydroxymethylbilane synthase: hemC (BD65_1757).
(6) Hydroxymethylbilane <=> Uroporphyrinogen III. Hydroxymethylbilane <=> Uroporphyrinogen III + H2O (R03165, EC 4.2.1.75). Catalysed by uroporphyrinogen-III synthase: BD65_1758.
(7) Uroporphyrinogen III <=> Coproporphyrinogen III. Uroporphyrinogen III <=> Coproporphyrinogen III + 4 CO2 (R03197, EC 4.1.1.37). Catalysed by uroporphyrinogen decarboxylase: hemE (BD65_1639).
(8) Coproporphyrinogen III <=> Protoporphyrinogen IX. Coproporphyrinogen III + Oxygen <=> Protoporphyrinogen IX + 2 CO2 + 2 H2O (R03220, EC 1.3.3.3). Catalysed by coproporphyrinogen III oxidase: BD65_964. Alternatively: Coproporphyrinogen III + 2 S-Adenosyl-L-methionine <=> Protoporphyrinogen IX + 2 CO2 + 2 L-Methionine + 2 5'-Deoxyadenosine (R06895, EC 1.3.98.3). Catalysed by oxygen-independent coproporphyrinogen III oxidase: hemN (BD65_1953).
(9) Protoporphyrinogen IX <=> Protoporphyrin. Protoporphyrinogen IX + 3 Quinone <=> Protoporphyrin + 3 Hydroquinone (R09489, EC 1.3.5.3). Catalysed by menaquinone-dependent protoporphyrinogen oxidase: BD65_1672.
(10) Protoporphyrin <=> Heme. Protoporphyrin + Fe2+ <=> Heme + 2 H+ (R00310, EC 4.98.1.1). Catalysed by protoporphyrin/coproporphyrin ferrochelatase: hemH (BD65_2873).

Histidine biosynthesis, PRPP => histidine (module M00026, complete in this genome):
(1) 5-Phospho-alpha-D-ribose 1-diphosphate <=> 1-(5-Phospho-D-ribosyl)-ATP. 1-(5-Phospho-D-ribosyl)-ATP + Diphosphate <=> ATP + 5-Phospho-alpha-D-ribose 1-diphosphate (R01071, EC 2.4.2.17). Catalysed by ATP phosphoribosyltransferase: hisG (BD65_3175).
(2) 1-(5-Phospho-D-ribosyl)-ATP <=> Phosphoribosyl-AMP. 1-(5-Phospho-D-ribosyl)-ATP + H2O <=> Phosphoribosyl-AMP + Diphosphate (R04035, EC 3.6.1.31). Catalysed by phosphoribosyl-AMP cyclohydrolase / phosphoribosyl-ATP pyrophosphohydrolase: hisE (BD65_3168).
(3) Phosphoribosyl-AMP <=> 5-(5-Phospho-D-ribosylaminoformimino)-1-(5-phosphoribosyl)-imidazole-4-carboxamide. Phosphoribosyl-AMP + H2O <=> 5-(5-Phospho-D-ribosylaminoformimino)-1-(5-phosphoribosyl)-imidazole-4-carboxamide (R04037, EC 3.5.4.19). Catalysed by phosphoribosyl-AMP cyclohydrolase / phosphoribosyl-ATP pyrophosphohydrolase: hisE.
(4) 5-(5-Phospho-D-ribosylaminoformimino)-1-(5-phosphoribosyl)-imidazole-4-carboxamide <=> N-(5'-Phospho-D-1'-ribulosylformimino)-5-amino-1-(5''-phospho-D-ribosyl)-4-imidazolecarboxamide (R04640, EC 5.3.1.16). Catalysed by phosphoribosylformimino-5-aminoimidazole carboxamide ribotide isomerase: hisA (BD65_3170).
(5) N-(5'-Phospho-D-1'-ribulosylformimino)-5-amino-1-(5''-phospho-D-ribosyl)-4-imidazolecarboxamide <=> D-erythro-1-(Imidazol-4-yl)glycerol 3-phosphate. N-(5'-Phospho-D-1'-ribulosylformimino)-5-amino-1-(5''-phospho-D-ribosyl)-4-imidazolecarboxamide + L-Glutamine <=> D-erythro-1-(Imidazol-4-yl)glycerol 3-phosphate + 1-(5'-Phosphoribosyl)-5-amino-4-imidazolecarboxamide + L-Glutamate (R04558, EC 4.3.2.10). Catalysed by imidazole glycerol-phosphate synthase subunit HisF: hisF (BD65_3169); imidazole glycerol-phosphate synthase subunit HisH: hisH (BD65_3171).
(6) D-erythro-1-(Imidazol-4-yl)glycerol 3-phosphate <=> 3-(Imidazol-4-yl)-2-oxopropyl phosphate. D-erythro-1-(Imidazol-4-yl)glycerol 3-phosphate <=> 3-(Imidazol-4-yl)-2-oxopropyl phosphate + H2O (R03457, EC 4.2.1.19). Catalysed by imidazoleglycerol-phosphate dehydratase / histidinol-phosphatase: hisB (BD65_3172).
(7) 3-(Imidazol-4-yl)-2-oxopropyl phosphate <=> L-Histidinol phosphate. L-Histidinol phosphate + 2-Oxoglutarate <=> 3-(Imidazol-4-yl)-2-oxopropyl phosphate + L-Glutamate (R03243, EC 2.6.1.9). Catalysed by histidinol-phosphate aminotransferase: hisC (BD65_3173).
(8) L-Histidinol phosphate <=> L-Histidinol. L-Histidinol phosphate + H2O <=> L-Histidinol + Orthophosphate (R03013, EC 3.1.3.15). Catalysed by imidazoleglycerol-phosphate dehydratase / histidinol-phosphatase: hisB.
(9) L-Histidinol <=> L-Histidinal. L-Histidinol + NAD+ <=> L-Histidinal + NADH + H+ (R03012, EC 1.1.1.23). Catalysed by histidinol dehydrogenase: hisD (BD65_3174).
(10) L-Histidinal <=> L-Histidine. L-Histidinal + H2O + NAD+ <=> L-Histidine + NADH + H+ (R01163, EC 1.1.1.23). Catalysed by histidinol dehydrogenase: hisD.

KDO2-lipid A biosynthesis, Raetz pathway, LpxL-LpxM type (module M00060, complete in this genome):
(1) UDP-N-acetyl-alpha-D-glucosamine <=> UDP-3-O-(3-hydroxytetradecanoyl)-N-acetylglucosamine. (3R)-3-Hydroxytetradecanoyl-[acyl-carrier protein] + UDP-N-acetyl-alpha-D-glucosamine <=> Acyl-carrier protein + UDP-3-O-(3-hydroxytetradecanoyl)-N-acetylglucosamine (R04567, EC 2.3.1.129). Catalysed by UDP-N-acetylglucosamine acyltransferase: lpxA (BD65_1183).
(2) UDP-3-O-(3-hydroxytetradecanoyl)-N-acetylglucosamine <=> UDP-3-O-(3-hydroxytetradecanoyl)-D-glucosamine. UDP-3-O-(3-hydroxytetradecanoyl)-N-acetylglucosamine + H2O <=> UDP-3-O-(3-hydroxytetradecanoyl)-D-glucosamine + Acetate (R04587, EC 3.5.1.108). Catalysed by UDP-3-O-[3-hydroxymyristoyl] N-acetylglucosamine deacetylase: lpxC (BD65_2562).
(3) UDP-3-O-(3-hydroxytetradecanoyl)-D-glucosamine <=> UDP-2,3-bis(3-hydroxytetradecanoyl)glucosamine. UDP-3-O-(3-hydroxytetradecanoyl)-D-glucosamine + (3R)-3-Hydroxytetradecanoyl-[acyl-carrier protein] <=> UDP-2,3-bis(3-hydroxytetradecanoyl)glucosamine + Acyl-carrier protein (R04550, EC 2.3.1.191). Catalysed by UDP-3-O-[3-hydroxymyristoyl] glucosamine N-acyltransferase: lpxD (BD65_1185).
(4) UDP-2,3-bis(3-hydroxytetradecanoyl)glucosamine <=> Lipid X. UDP-2,3-bis(3-hydroxytetradecanoyl)glucosamine + H2O <=> UMP + Lipid X (R04549, EC 3.6.1.54). Catalysed by UDP-2,3-diacylglucosamine hydrolase: lpxH (BD65_2904).
(5) UDP-2,3-bis(3-hydroxytetradecanoyl)glucosamine + Lipid X <=> Lipid A disaccharide. UDP-2,3-bis(3-hydroxytetradecanoyl)glucosamine + Lipid X <=> UDP + Lipid A disaccharide (R04606, EC 2.4.1.182). Catalysed by lipid-A-disaccharide synthase: lpxB (BD65_1182).
(6) Lipid A disaccharide <=> 2,3,2'3'-Tetrakis(3-hydroxytetradecanoyl)-D-glucosaminyl-1,6-beta-D-glucosamine 1,4'-bisphosphate. ATP + Lipid A disaccharide <=> ADP + 2,3,2'3'-Tetrakis(3-hydroxytetradecanoyl)-D-glucosaminyl-1,6-beta-D-glucosamine 1,4'-bisphosphate (R04657, EC 2.7.1.130). Catalysed by tetraacyldisaccharide 4'-kinase: lpxK (BD65_3248).
(7) 2,3,2'3'-Tetrakis(3-hydroxytetradecanoyl)-D-glucosaminyl-1,6-beta-D-glucosamine 1,4'-bisphosphate <=> 3-Deoxy-D-manno-octulosonyl-lipid IV(A). 2,3,2'3'-Tetrakis(3-hydroxytetradecanoyl)-D-glucosaminyl-1,6-beta-D-glucosamine 1,4'-bisphosphate + CMP-3-deoxy-D-manno-octulosonate <=> 3-Deoxy-D-manno-octulosonyl-lipid IV(A) + CMP (R04658, EC 2.4.99.12). Catalysed by 3-deoxy-D-manno-octulosonic-acid transferase: BD65_1916.
(8) 3-Deoxy-D-manno-octulosonyl-lipid IV(A) <=> KDO2-lipid IVA. 3-Deoxy-D-manno-octulosonyl-lipid IV(A) + CMP-3-deoxy-D-manno-octulosonate <=> KDO2-lipid IVA + CMP (R05074, EC 2.4.99.13). Catalysed by 3-deoxy-D-manno-octulosonic-acid transferase: BD65_1916.
(9) KDO2-lipid IVA <=> Lauroyl-KDO2-lipid IV(A). Dodecanoyl-[acyl-carrier protein] + KDO2-lipid IVA <=> Lauroyl-KDO2-lipid IV(A) + Acyl-carrier protein (R05146, EC 2.3.1.241). Catalysed by Kdo2-lipid IVA lauroyltransferase/acyltransferase: lpxL (BD65_39).
(10) Lauroyl-KDO2-lipid IV(A) <=> KDO2-lipid A. Tetradecanoyl-[acp] + Lauroyl-KDO2-lipid IV(A) <=> KDO2-lipid A + Acyl-carrier protein (R05075, EC 2.3.1.243). Catalysed by lauroyl-Kdo2-lipid IVA myristoyltransferase: msbB (BD65_189).

Glycolysis (Embden-Meyerhof pathway), glucose => pyruvate (module M00001, complete in this genome):
(1) alpha-D-Glucose <=> alpha-D-Glucose 6-phosphate. ATP + alpha-D-Glucose <=> ADP + alpha-D-Glucose 6-phosphate (R01786, EC 2.7.1.2). Catalysed by glucokinase: glk (BD65_925).
(2) alpha-D-Glucose 6-phosphate <=> D-Fructose 6-phosphate. Reaction R13199 (pgi), as in step 9 of module M00004.
(3) D-Fructose 6-phosphate <=> D-Fructose 1,6-bisphosphate. ATP + D-Fructose 6-phosphate <=> ADP + D-Fructose 1,6-bisphosphate (R00756, EC 2.7.1.11). Catalysed by 6-phosphofructokinase 1: pfkA (BD65_1855); 6-phosphofructokinase 2: pfkB (BD65_1330).
(4) D-Fructose 1,6-bisphosphate <=> Glycerone phosphate + D-Glyceraldehyde 3-phosphate (R01068, EC 4.1.2.13). Catalysed by fructose-bisphosphate aldolase, class II: fbaA (BD65_1290).
(5) Glycerone phosphate <=> D-Glyceraldehyde 3-phosphate. D-Glyceraldehyde 3-phosphate <=> Glycerone phosphate (R01015, EC 5.3.1.1). Catalysed by triosephosphate isomerase (TIM): tpiA (BD65_1853).
(6) D-Glyceraldehyde 3-phosphate <=> 3-Phospho-D-glyceroyl phosphate. D-Glyceraldehyde 3-phosphate + Orthophosphate + NAD+ <=> 3-Phospho-D-glyceroyl phosphate + NADH + H+ (R01061, EC 1.2.1.12). Catalysed by glyceraldehyde 3-phosphate dehydrogenase (phosphorylating): gap (BD65_227).
(7) 3-Phospho-D-glyceroyl phosphate <=> 3-Phospho-D-glycerate. ATP + 3-Phospho-D-glycerate <=> ADP + 3-Phospho-D-glyceroyl phosphate (R01512, EC 2.7.2.3). Catalysed by phosphoglycerate kinase: BD65_1291.
(8) 3-Phospho-D-glycerate <=> 2-Phospho-D-glycerate. 2-Phospho-D-glycerate <=> 3-Phospho-D-glycerate (R01518, EC 5.4.2.11, 5.4.2.12). Catalysed by 2,3-bisphosphoglycerate-dependent phosphoglycerate mutase: gpmA (BD65_3054); 2,3-bisphosphoglycerate-independent phosphoglycerate mutase: gpmI (BD65_1908); 2,3-bisphosphoglycerate-dependent phosphoglycerate mutase: BD65_2489.
(9) 2-Phospho-D-glycerate <=> Phosphoenolpyruvate. 2-Phospho-D-glycerate <=> Phosphoenolpyruvate + H2O (R00658, EC 4.2.1.11). Catalysed by enolase 1/2/3: eno (BD65_2620).
(10) Phosphoenolpyruvate <=> Pyruvate. ATP + Pyruvate <=> ADP + Phosphoenolpyruvate (R00200, EC 2.7.1.40). Catalysed by pyruvate kinase: pyk (BD65_190), pyk (BD65_451).

Lysine biosynthesis, succinyl-DAP pathway, aspartate => lysine (module M00016, complete in this genome):
(1) L-Aspartate <=> 4-Phospho-L-aspartate. ATP + L-Aspartate <=> ADP + 4-Phospho-L-aspartate (R00480, EC 2.7.2.4). Catalysed by aspartate kinase: BD65_1597; bifunctional aspartokinase / homoserine dehydrogenase 1: BD65_2492; bifunctional aspartokinase / homoserine dehydrogenase 2: BD65_1834.
(2) 4-Phospho-L-aspartate <=> L-Aspartate 4-semialdehyde. L-Aspartate 4-semialdehyde + Orthophosphate + NADP+ <=> 4-Phospho-L-aspartate + NADPH + H+ (R02291, EC 1.2.1.11). Catalysed by aspartate-semialdehyde dehydrogenase: asd (BD65_2115).
(3) L-Aspartate 4-semialdehyde <=> (2S,4S)-4-Hydroxy-2,3,4,5-tetrahydrodipicolinate. L-Aspartate 4-semialdehyde + Pyruvate <=> (2S,4S)-4-Hydroxy-2,3,4,5-tetrahydrodipicolinate + H2O (R10147, EC 4.3.3.7). Catalysed by 4-hydroxy-tetrahydrodipicolinate synthase: dapA (BD65_987).
(4) (2S,4S)-4-Hydroxy-2,3,4,5-tetrahydrodipicolinate <=> 2,3,4,5-Tetrahydrodipicolinate. 2,3,4,5-Tetrahydrodipicolinate + NAD+ + H2O <=> (2S,4S)-4-Hydroxy-2,3,4,5-tetrahydrodipicolinate + NADH + H+ (R04198, EC 1.17.1.8). Catalysed by 4-hydroxy-tetrahydrodipicolinate reductase: dapB (BD65_2511). Alternatively: 2,3,4,5-Tetrahydrodipicolinate + NADP+ + H2O <=> (2S,4S)-4-Hydroxy-2,3,4,5-tetrahydrodipicolinate + NADPH + H+ (R04199, EC 1.17.1.8). Catalysed by 4-hydroxy-tetrahydrodipicolinate reductase: dapB.
(5) 2,3,4,5-Tetrahydrodipicolinate <=> N-Succinyl-2-L-amino-6-oxoheptanedioate. Succinyl-CoA + 2,3,4,5-Tetrahydrodipicolinate + H2O <=> CoA + N-Succinyl-2-L-amino-6-oxoheptanedioate (R04365, EC 2.3.1.117). Catalysed by 2,3,4,5-tetrahydropyridine-2,6-dicarboxylate N-succinyltransferase: dapD (BD65_1198).
(6) N-Succinyl-2-L-amino-6-oxoheptanedioate <=> N-Succinyl-LL-2,6-diaminoheptanedioate. N-Succinyl-LL-2,6-diaminoheptanedioate + 2-Oxoglutarate <=> N-Succinyl-2-L-amino-6-oxoheptanedioate + L-Glutamate (R04475, EC 2.6.1.17). Catalysed by acetylornithine/N-succinyldiaminopimelate aminotransferase: astC (BD65_2176).
(7) N-Succinyl-LL-2,6-diaminoheptanedioate <=> LL-2,6-Diaminoheptanedioate. N-Succinyl-LL-2,6-diaminoheptanedioate + H2O <=> Succinate + LL-2,6-Diaminoheptanedioate (R02734, EC 3.5.1.18). Catalysed by succinyl-diaminopimelate desuccinylase: dapE (BD65_979).
(8) LL-2,6-Diaminoheptanedioate <=> meso-2,6-Diaminoheptanedioate (R02735, EC 5.1.1.7). Catalysed by diaminopimelate epimerase: dapF (BD65_1753).
(9) meso-2,6-Diaminoheptanedioate <=> L-Lysine. meso-2,6-Diaminoheptanedioate <=> L-Lysine + CO2 (R00451, EC 4.1.1.20). Catalysed by diaminopimelate decarboxylase: lysA (BD65_1236).

Methionine biosynthesis, aspartate => homoserine => methionine (module M00017, complete in this genome):
(1) L-Aspartate <=> 4-Phospho-L-aspartate. Reaction R00480 (BD65_1597, BD65_2492, BD65_1834), as in step 1 of module M00016.
(2) 4-Phospho-L-aspartate <=> L-Aspartate 4-semialdehyde. Reaction R02291 (asd), as in step 2 of module M00016.
(3) L-Aspartate 4-semialdehyde <=> L-Homoserine. L-Homoserine + NAD+ <=> L-Aspartate 4-semialdehyde + NADH + H+ (R01773, EC 1.1.1.3). Catalysed by bifunctional aspartokinase / homoserine dehydrogenase 1: BD65_2492; bifunctional aspartokinase / homoserine dehydrogenase 2: BD65_1834. Alternatively: L-Homoserine + NADP+ <=> L-Aspartate 4-semialdehyde + NADPH + H+ (R01775, EC 1.1.1.3). Catalysed by bifunctional aspartokinase / homoserine dehydrogenase 1: BD65_2492; bifunctional aspartokinase / homoserine dehydrogenase 2: BD65_1834.
(4) L-Homoserine <=> O-Succinyl-L-homoserine. Succinyl-CoA + L-Homoserine <=> CoA + O-Succinyl-L-homoserine (R01777, EC 2.3.1.46). Catalysed by homoserine O-succinyltransferase/O-acetyltransferase: metA (BD65_1625).
(5) O-Succinyl-L-homoserine <=> L-Cystathionine. O-Succinyl-L-homoserine + L-Cysteine <=> L-Cystathionine + Succinate (R03260, EC 2.5.1.48). Catalysed by cystathionine gamma-synthase: metB (BD65_1835).
(6) From the product of step 3: L-Homoserine <=> O-Phospho-L-homoserine. ATP + L-Homoserine <=> ADP + O-Phospho-L-homoserine (R01771, EC 2.7.1.39). Catalysed by homoserine kinase: thrB (BD65_2493).
(7) O-Phospho-L-homoserine <=> L-Cystathionine. Reaction R13363. No gene is listed for this step.
(8) L-Cystathionine <=> L-Homocysteine. L-Cystathionine + H2O <=> L-Homocysteine + Ammonia + Pyruvate (R01286, EC 4.4.1.13). Catalysed by cysteine-S-conjugate beta-lyase: metC (BD65_1369), metC (BD65_2098).
(9) L-Homocysteine <=> L-Methionine. 5-Methyltetrahydrofolate + L-Homocysteine <=> Tetrahydrofolate + L-Methionine (R00946, EC 2.1.1.13). Catalysed by 5-methyltetrahydrofolate--homocysteine methyltransferase: metH (BD65_1620). Alternatively: 5-Methyltetrahydropteroyltri-L-glutamate + L-Homocysteine <=> Tetrahydropteroyltri-L-glutamate + L-Methionine (R04405, EC 2.1.1.14). Catalysed by 5-methyltetrahydropteroyltriglutamate--homocysteine methyltransferase: metE (BD65_1696).

Pimeloyl-ACP biosynthesis, BioC-BioH pathway, malonyl-ACP => pimeloyl-ACP (module M00572, complete in this genome):
(1) Malonyl-[acyl-carrier protein] <=> Malonyl-[acp] methyl ester. S-Adenosyl-L-methionine + Malonyl-[acyl-carrier protein] <=> S-Adenosyl-L-homocysteine + Malonyl-[acp] methyl ester (R09543, EC 2.1.1.197). Catalysed by malonyl-CoA O-methyltransferase: bioC (BD65_3072).
(2) Malonyl-[acp] methyl ester <=> 3-Ketoglutaryl-[acp] methyl ester. Malonyl-[acp] methyl ester + Malonyl-[acyl-carrier protein] <=> 3-Ketoglutaryl-[acp] methyl ester + CO2 + Acyl-carrier protein (R10115, EC 2.3.1.179, 2.3.1.41). Catalysed by 3-oxoacyl-[acyl-carrier-protein] synthase I: fabB; 3-oxoacyl-[acyl-carrier-protein] synthase II: fabF.
(3) 3-Ketoglutaryl-[acp] methyl ester <=> 3-Hydroxyglutaryl-[acp] methyl ester. 3-Ketoglutaryl-[acp] methyl ester + NADPH + H+ <=> 3-Hydroxyglutaryl-[acp] methyl ester + NADP+ (R10116, EC 1.1.1.100). Catalysed by 3-oxoacyl-[acyl-carrier protein] reductase: fabG.
(4) 3-Hydroxyglutaryl-[acp] methyl ester <=> Enoylglutaryl-[acp] methyl ester. 3-Hydroxyglutaryl-[acp] methyl ester <=> Enoylglutaryl-[acp] methyl ester + H2O (R10117, EC 4.2.1.59). Catalysed by 3-hydroxyacyl-[acyl-carrier-protein] dehydratase: fabZ.
(5) Enoylglutaryl-[acp] methyl ester <=> Glutaryl-[acp] methyl ester. Enoylglutaryl-[acp] methyl ester + NADPH + H+ <=> Glutaryl-[acp] methyl ester + NADP+ (R10118, EC 1.3.1.10). Catalysed by enoyl-[acyl-carrier protein] reductase I: fabI.
(6) Glutaryl-[acp] methyl ester <=> 3-Ketopimeloyl-[acp] methyl ester. Glutaryl-[acp] methyl ester + Malonyl-[acyl-carrier protein] <=> 3-Ketopimeloyl-[acp] methyl ester + CO2 + Acyl-carrier protein (R10119, EC 2.3.1.179, 2.3.1.41). Catalysed by 3-oxoacyl-[acyl-carrier-protein] synthase I: fabB; 3-oxoacyl-[acyl-carrier-protein] synthase II: fabF.
(7) 3-Ketopimeloyl-[acp] methyl ester <=> 3-Hydroxypimeloyl-[acp] methyl ester. 3-Ketopimeloyl-[acp] methyl ester + NADPH + H+ <=> 3-Hydroxypimeloyl-[acp] methyl ester + NADP+ (R10120, EC 1.1.1.100). Catalysed by 3-oxoacyl-[acyl-carrier protein] reductase: fabG.
(8) 3-Hydroxypimeloyl-[acp] methyl ester <=> Enoylpimeloyl-[acp] methyl ester. 3-Hydroxypimeloyl-[acp] methyl ester <=> Enoylpimeloyl-[acp] methyl ester + H2O (R10121, EC 4.2.1.59). Catalysed by 3-hydroxyacyl-[acyl-carrier-protein] dehydratase: fabZ.
(9) Enoylpimeloyl-[acp] methyl ester <=> Pimeloyl-[acyl-carrier protein] methyl ester. Enoylpimeloyl-[acp] methyl ester + NADPH + H+ <=> Pimeloyl-[acyl-carrier protein] methyl ester + NADP+ (R10122, EC 1.3.1.10). Catalysed by enoyl-[acyl-carrier protein] reductase I: fabI.
(10) Pimeloyl-[acyl-carrier protein] methyl ester <=> Pimeloyl-[acyl-carrier protein]. Pimeloyl-[acyl-carrier protein] methyl ester + H2O <=> Pimeloyl-[acyl-carrier protein] + Methanol (R09725, EC 3.1.1.85). Catalysed by pimeloyl-[acyl-carrier protein] methyl ester esterase: bioH (BD65_2131).

Riboflavin biosynthesis, plants and bacteria, GTP => riboflavin/FMN/FAD (module M00125, complete in this genome):
(1) GTP <=> 2,5-Diamino-6-(5-phospho-D-ribosylamino)pyrimidin-4(3H)-one. GTP + 4 H2O <=> Formate + 2,5-Diamino-6-(5-phospho-D-ribosylamino)pyrimidin-4(3H)-one + 2 Orthophosphate (R00425, EC 3.5.4.25). Catalysed by GTP cyclohydrolase II: ribA (BD65_299).
(2) 2,5-Diamino-6-(5-phospho-D-ribosylamino)pyrimidin-4(3H)-one <=> 5-Amino-6-(5'-phosphoribosylamino)uracil. 2,5-Diamino-6-(5-phospho-D-ribosylamino)pyrimidin-4(3H)-one + H2O <=> 5-Amino-6-(5'-phosphoribosylamino)uracil + Ammonia (R03459, EC 3.5.4.26). Catalysed by diaminohydroxyphosphoribosylaminopyrimidine deaminase / 5-amino-6-(5-phosphoribosylamino)uracil reductase: ribD (BD65_2805).
(3) 5-Amino-6-(5'-phosphoribosylamino)uracil <=> 5-Amino-6-(5'-phospho-D-ribitylamino)uracil. 5-Amino-6-(5'-phospho-D-ribitylamino)uracil + NADP+ <=> 5-Amino-6-(5'-phosphoribosylamino)uracil + NADPH + H+ (R03458, EC 1.1.1.193). Catalysed by diaminohydroxyphosphoribosylaminopyrimidine deaminase / 5-amino-6-(5-phosphoribosylamino)uracil reductase: ribD.
(4) 5-Amino-6-(5'-phospho-D-ribitylamino)uracil <=> 5-Amino-6-(1-D-ribitylamino)uracil. 5-Amino-6-(5'-phospho-D-ribitylamino)uracil + H2O <=> 5-Amino-6-(1-D-ribitylamino)uracil + Orthophosphate (R07280, EC 3.1.3.104). Catalysed by FMN hydrolase / 5-amino-6-(5-phospho-D-ribitylamino)uracil phosphatase: BD65_1750.
(5) New starting compound: D-Ribulose 5-phosphate <=> L-3,4-Dihydroxybutan-2-one 4-phosphate. D-Ribulose 5-phosphate <=> L-3,4-Dihydroxybutan-2-one 4-phosphate + Formate (R07281, EC 4.1.99.12). Catalysed by 3,4-dihydroxy 2-butanone 4-phosphate synthase: ribB (BD65_1390).
(6) 5-Amino-6-(1-D-ribitylamino)uracil + L-3,4-Dihydroxybutan-2-one 4-phosphate <=> 6,7-Dimethyl-8-(D-ribityl)lumazine. 5-Amino-6-(1-D-ribitylamino)uracil + L-3,4-Dihydroxybutan-2-one 4-phosphate <=> 6,7-Dimethyl-8-(D-ribityl)lumazine + 2 H2O + Orthophosphate (R04457, EC 2.5.1.78). Catalysed by 6,7-dimethyl-8-ribityllumazine synthase: ribH (BD65_2806).
(7) 6,7-Dimethyl-8-(D-ribityl)lumazine <=> Riboflavin. 2 6,7-Dimethyl-8-(D-ribityl)lumazine <=> Riboflavin + 5-Amino-6-(1-D-ribitylamino)uracil (R00066, EC 2.5.1.9). Catalysed by riboflavin synthase: ribE (BD65_446).
(8) Riboflavin <=> FMN. ATP + Riboflavin <=> ADP + FMN (R00549, EC 2.7.1.26). Catalysed by riboflavin kinase / FMN adenylyltransferase: ribF (BD65_2506).
(9) FMN <=> FAD. ATP + FMN <=> Diphosphate + FAD (R00161, EC 2.7.7.2). Catalysed by riboflavin kinase / FMN adenylyltransferase: ribF.

Menaquinone biosynthesis, chorismate (+ polyprenyl-PP) => menaquinol (module M00116, complete in this genome):
(1) Chorismate <=> Isochorismate (R01717, EC 5.4.4.2). Catalysed by isochorismate synthase: BD65_1341; menaquinone-specific isochorismate synthase: menF (BD65_832).
(2) Isochorismate <=> 2-Succinyl-5-enolpyruvyl-6-hydroxy-3-cyclohexene-1-carboxylate. Isochorismate + 2-Oxoglutarate <=> 2-Succinyl-5-enolpyruvyl-6-hydroxy-3-cyclohexene-1-carboxylate + CO2 (R08165, EC 2.2.1.9). Catalysed by 2-succinyl-5-enolpyruvyl-6-hydroxy-3-cyclohexene-1-carboxylate synthase: menD (BD65_831).
(3) 2-Succinyl-5-enolpyruvyl-6-hydroxy-3-cyclohexene-1-carboxylate <=> (1R,6R)-6-Hydroxy-2-succinylcyclohexa-2,4-diene-1-carboxylate. 2-Succinyl-5-enolpyruvyl-6-hydroxy-3-cyclohexene-1-carboxylate <=> (1R,6R)-6-Hydroxy-2-succinylcyclohexa-2,4-diene-1-carboxylate + Pyruvate (R08166, EC 4.2.99.20). Catalysed by 2-succinyl-6-hydroxy-2,4-cyclohexadiene-1-carboxylate synthase: menH (BD65_830).
(4) (1R,6R)-6-Hydroxy-2-succinylcyclohexa-2,4-diene-1-carboxylate <=> 2-Succinylbenzoate. 2-Succinylbenzoate + H2O <=> (1R,6R)-6-Hydroxy-2-succinylcyclohexa-2,4-diene-1-carboxylate (R04031, EC 4.2.1.113). Catalysed by o-succinylbenzoate synthase: menC (BD65_828).
(5) 2-Succinylbenzoate <=> 2-Succinylbenzoyl-CoA. ATP + 2-Succinylbenzoate + CoA <=> AMP + Diphosphate + 2-Succinylbenzoyl-CoA (R04030, EC 6.2.1.26). Catalysed by o-succinylbenzoate---CoA ligase: menE (BD65_827).
(6) 2-Succinylbenzoyl-CoA <=> 1,4-Dihydroxy-2-naphthoyl-CoA. 2-Succinylbenzoyl-CoA <=> 1,4-Dihydroxy-2-naphthoyl-CoA + H2O (R07263, EC 4.1.3.36). Catalysed by naphthoate synthase: menB (BD65_829).
(7) 1,4-Dihydroxy-2-naphthoyl-CoA <=> 1,4-Dihydroxy-2-naphthoate. 1,4-Dihydroxy-2-naphthoyl-CoA + H2O <=> 1,4-Dihydroxy-2-naphthoate + CoA (R07262, EC 3.1.2.28). Catalysed by 1,4-dihydroxy-2-naphthoyl-CoA hydrolase: ydiI (BD65_461).
(8) 1,4-Dihydroxy-2-naphthoate + all-trans-Polyprenyl diphosphate <=> Demethylmenaquinol. all-trans-Polyprenyl diphosphate + 1,4-Dihydroxy-2-naphthoate <=> Demethylmenaquinol + Diphosphate + CO2 (R10757, EC 2.5.1.74). Catalysed by 1,4-dihydroxy-2-naphthoate polyprenyltransferase: menA (BD65_1843).
(9) Demethylmenaquinol <=> Menaquinol. Demethylmenaquinol + S-Adenosyl-L-methionine <=> Menaquinol + S-Adenosyl-L-homocysteine (R09736, EC 2.1.1.163). Catalysed by demethylmenaquinone methyltransferase / 2-methoxy-6-polyprenyl-1,4-benzoquinol methylase: ubiE (BD65_1689).

Ubiquinone biosynthesis, prokaryotes, chorismate (+ polyprenyl-PP) => ubiquinol (module M00117, complete in this genome):
(1) Chorismate <=> 4-Hydroxybenzoate. 4-Hydroxybenzoate + Pyruvate <=> Chorismate (R01302, EC 4.1.3.40). Catalysed by chorismate lyase: BD65_1586.
(2) 4-Hydroxybenzoate + all-trans-Polyprenyl diphosphate <=> 4-Hydroxy-3-polyprenylbenzoate. all-trans-Polyprenyl diphosphate + 4-Hydroxybenzoate <=> 4-Hydroxy-3-polyprenylbenzoate + Diphosphate (R05000, EC 2.5.1.39). Catalysed by 4-hydroxybenzoate polyprenyltransferase: ubiA (BD65_1585).
(3) 4-Hydroxy-3-polyprenylbenzoate <=> 2-Polyprenylphenol. 2-Polyprenylphenol + CO2 <=> 4-Hydroxy-3-polyprenylbenzoate (R04985, EC 4.1.1.98). Catalysed by 4-hydroxy-3-polyprenylbenzoate decarboxylase: BD65_1679; flavin prenyltransferase: BD65_870.
(4) 2-Polyprenylphenol <=> 2-Polyprenyl-6-hydroxyphenol. 2-Polyprenylphenol + NADPH + H+ + Oxygen <=> 2-Polyprenyl-6-hydroxyphenol + NADP+ + H2O (R08768, EC 1.14.13.240). Catalysed by 2-polyprenylphenol 6-hydroxylase: BD65_1278.
(5) 2-Polyprenyl-6-hydroxyphenol <=> 2-Polyprenyl-6-methoxyphenol. 2-Polyprenyl-6-hydroxyphenol + S-Adenosyl-L-methionine <=> 2-Polyprenyl-6-methoxyphenol + S-Adenosyl-L-homocysteine (R08769, EC 2.1.1.222). Catalysed by 2-polyprenyl-6-hydroxyphenyl methylase / 3-demethylubiquinone-9 3-methyltransferase: ubiG (BD65_814).
(6) 2-Polyprenyl-6-methoxyphenol <=> 2-Methoxy-6-all-trans-polyprenyl-1,4-benzoquinol. 2-Polyprenyl-6-methoxyphenol + Oxygen <=> 2-Methoxy-6-all-trans-polyprenyl-1,4-benzoquinol + H2O (R12658, EC 1.14.13.-). Catalysed by 2-octaprenyl-6-methoxyphenol hydroxylase: ubiH (BD65_1279).
(7) 2-Methoxy-6-all-trans-polyprenyl-1,4-benzoquinol <=> 5-Methoxy-2-methyl-3-(all-trans-polyprenyl)benzene-1,4-diol. S-Adenosyl-L-methionine + 2-Methoxy-6-all-trans-polyprenyl-1,4-benzoquinol <=> S-Adenosyl-L-homocysteine + 5-Methoxy-2-methyl-3-(all-trans-polyprenyl)benzene-1,4-diol (R09737, EC 2.1.1.201). Catalysed by demethylmenaquinone methyltransferase / 2-methoxy-6-polyprenyl-1,4-benzoquinol methylase: ubiE.
(8) 5-Methoxy-2-methyl-3-(all-trans-polyprenyl)benzene-1,4-diol <=> 3-Demethylubiquinol. 5-Methoxy-2-methyl-3-(all-trans-polyprenyl)benzene-1,4-diol + Reduced acceptor + Oxygen <=> 3-Demethylubiquinol + Acceptor + H2O (R12067, EC 1.14.99.60). Catalysed by 3-demethoxyubiquinol 3-hydroxylase: BD65_2984.
(9) 3-Demethylubiquinol <=> Ubiquinol. S-Adenosyl-L-methionine + 3-Demethylubiquinol <=> S-Adenosyl-L-homocysteine + Ubiquinol (R12657, EC 2.1.1.64). Catalysed by 2-polyprenyl-6-hydroxyphenyl methylase / 3-demethylubiquinone-9 3-methyltransferase: ubiG.
